Glucosinolate biosynthesis in Erwinia billingiae (strain Eb661)
Subsystem of Path2Models BMID000000141776, a genome-scale metabolic model of Erwinia billingiae (strain Eb661). It holds 3 reactions and 4 genes.
The model assigns no subsystems; reactions are grouped by the KEGG pathway of their KEGG reaction, so a group may be only a fragment of its pathway. Arrows are two-way because the pipeline did not curate directions.

- 3-methyl-2-oxobutanoate + L-glutamate ⇌ L-valine zwitterion + 2-oxoglutarate in the intracellular. L-Valine:2-oxoglutarate aminotransferase (EC 2.6.1.42, 2.6.1.6), encoded by EBC_RS02350 [EbC_01850] or EBC_RS17115 [EbC_30810] or EBC_RS24410 [EbC_45520] or MetaCyc_GHYX_196_MONOMER. KEGG R01214.
- 2-oxoglutarate + L-isoleucine zwitterion ⇌ (S)-3-methyl-2-oxovalerate + L-glutamate in the intracellular. L-Isoleucine:2-oxoglutarate aminotransferase (EC 2.6.1.42, 2.6.1.67), encoded by EBC_RS02350 [EbC_01850] or MetaCyc_GHYX_196_MONOMER. KEGG R02199.
- 4-methyl-2-oxopentanoate + L-glutamate ⇌ L-leucine zwitterion + 2-oxoglutarate in the intracellular. L-Leucine:2-oxoglutarate aminotransferase (EC 2.6.1.42, 2.6.1.6, 2.6.1.67), encoded by EBC_RS02350 [EbC_01850] or MetaCyc_GHYX_196_MONOMER. KEGG R01090.